glycogen biosynthesis I (from ADP-D-Glucose) in an organism or community that the file does not name
Subsystem of filtered-Reactions.tbl (DriesClose/Validation-PaRMMoSaHN), a genome-scale metabolic model of an organism or community that the file does not name. It holds 10 reactions and 7 genes.

1. ATP:alpha-D-glucose-1-phosphate adenylyltransferase, EC 2.7.7.27
   ATP + Glucose-1-phosphate ⇌ PPi + ADPglucose  (cytosol)
   Genes: BPNJPA_01420 or BPNJPA_01425 or BPNJPA_14855
   KEGG R00948; MetaNetX MNXR100243

2. glycogen synthase (ADPGlc), EC 2.4.1.21
   ADPglucose + glycogen(n-1) → ADP + Glycogen  (cytosol)
   Genes: BPNJPA_06750

3. 1,4-alpha-glucan branching enzyme, EC 2.4.1.18
   Amylose ⇌ Glycogen  (cytosol)
   Genes: BPNJPA_14915

4. alpha-D-Glucose 1-phosphate 1,6-phosphomutase, EC 5.4.2.2, 2.7.5.1
   Glucose-1-phosphate ⇌ D-glucose-6-phosphate  (cytosol)
   Genes: BPNJPA_02975
   KEGG R08639; MetaNetX MNXR102548

5. D-Ribose 1,5-phosphomutase, EC 5.4.2.7, 2.7.5.6
   Ribose 1-phosphate ⇌ ribose-5-phosphate  (cytosol)
   Genes: BPNJPA_00425 or BPNJPA_02975
   MetaNetX MNXR106810

6. alpha-D-Hexose 1-phosphate 1,6-phosphomutase, EC 5.4.2.2, 2.7.5.1
   alpha-D-Hexose 1-phosphate ⇌ alpha-D-Hexose 6-phosphate  (cytosol)
   Genes: BPNJPA_02975
   KEGG R03319; MetaNetX MNXR108091

7. 1,4-alpha-glucan branching enzyme (glycogen -> bglycogen), EC 2.4.1.18
   branching glycogen → Glycogen  (cytosol)
   Genes: BPNJPA_14915

8. alpha-D-glucose 1,6-phosphomutase, EC 5.4.2.2, 2.7.5.1
   Glucose-1-phosphate ⇌ beta-D-Glucose 6-phosphate  (cytosol)
   Genes: BPNJPA_02975

9. D-Ribose 1,5-phosphomutase, EC 5.4.2.7, 2.7.5.6
   Ribose 1-phosphate ⇌ alpha-D-Ribose 5-phosphate  (cytosol)
   Genes: BPNJPA_00425 or BPNJPA_02975

10. rxn90051_c0, EC 2.4.1.21
   H2O + 4 ATP + 4 Glucose-1-phosphate → 4 ADP + 4 PPi + glycogen(n-1)  (cytosol)
   Genes: BPNJPA_06750

Genes: BPNJPA_01420, BPNJPA_01425, BPNJPA_14855, BPNJPA_02975, BPNJPA_00425, BPNJPA_14915, BPNJPA_06750